# Metabolic pathways - Rhodococcus sp. SGAir0479 (part 2 of 3)
KEGG pathway rhsq01100
Organism: Rhodococcus sp. SGAir0479 (Prokaryotes > Bacteria > Actinomycetota > Rhodococcus)
Genes are placed on KEGG's reference pathway by orthology. The organism may not use every step.
Only part of this genome's gene assignments is listed here.

[Pentose phosphate pathway, oxidative phase, glucose-6P => ribulose-5P (module M00006, partly present)]
3) 6-Phospho-D-gluconate <=> D-Ribulose 5-phosphate. 6-Phospho-D-gluconate + NADP+ <=> D-Ribulose 5-phosphate + CO2 + NADPH + H+ (R01528, EC 1.1.1.44). Catalysed by 6-phosphogluconate dehydrogenase: gndA (E7742_08150), gnd (E7742_18815). Alternatively: 6-Phospho-D-gluconate + NAD+ <=> D-Ribulose 5-phosphate + CO2 + NADH + H+ (R10221, EC 1.1.1.343). Catalysed by 6-phosphogluconate dehydrogenase: gndA, gnd.

[Isoleucine biosynthesis, pyruvate => 2-oxobutanoate (module M00535, partly present)]
1) Pyruvate <=> (R)-2-Methylmalate. Reaction R07399.
2) (R)-2-Methylmalate <=> 2-Methylmaleate. (R)-2-Methylmalate <=> 2-Methylmaleate + H2O (R03896, EC 4.2.1.35). Catalysed by 3-isopropylmalate/(R)-2-methylmalate dehydratase large subunit: leuC; 3-isopropylmalate/(R)-2-methylmalate dehydratase small subunit: leuD.
3) 2-Methylmaleate <=> D-erythro-3-Methylmalate. 2-Methylmaleate + H2O <=> D-erythro-3-Methylmalate (R03898, EC 4.2.1.35). Catalysed by 3-isopropylmalate/(R)-2-methylmalate dehydratase large subunit: leuC; 3-isopropylmalate/(R)-2-methylmalate dehydratase small subunit: leuD.
4) D-erythro-3-Methylmalate <=> 2-Oxobutanoate. 2-Oxobutanoate + CO2 + NADH + H+ <=> D-erythro-3-Methylmalate + NAD+ (R00994, EC 1.1.1.85). Catalysed by 3-isopropylmalate dehydrogenase: E7742_11815.

[Glycine cleavage system (module M00621, partly present)]
1) Glycine + Lipoylprotein <=> [Protein]-S8-aminomethyldihydrolipoyllysine + CO2. Reaction R03425.
2) [Protein]-S8-aminomethyldihydrolipoyllysine + Tetrahydrofolate <=> Dihydrolipoylprotein + 5,10-Methylenetetrahydrofolate + Ammonia (R04125, EC 2.1.2.10). Catalysed by glycine cleavage system T protein (aminomethyltransferase): gcvT (E7742_10085).
3) Dihydrolipoylprotein <=> Lipoylprotein. Dihydrolipoylprotein + NAD+ <=> Lipoylprotein + NADH + H+ (R03815, EC 1.8.1.4). Catalysed by dihydrolipoyl dehydrogenase: lpdA.
4) From the substrate of step 2: Glycine + Tetrahydrofolate <=> Ammonia + 5,10-Methylenetetrahydrofolate. Glycine + Tetrahydrofolate + NAD+ <=> 5,10-Methylenetetrahydrofolate + Ammonia + CO2 + NADH + H+ (R01221, EC 1.4.1.27). Catalysed by dihydrolipoyl dehydrogenase: lpdA; glycine cleavage system T protein (aminomethyltransferase): gcvT; glycine cleavage system H protein: gcvH (E7742_08275).

[Proline metabolism (module M00972, partly present)]
1) L-Ornithine <=> L-Glutamate 5-semialdehyde. L-Ornithine + 2-Oxoglutarate <=> L-Glutamate 5-semialdehyde + L-Glutamate (R00667, EC 2.6.1.13). Catalysed by ornithine--oxo-acid transaminase: rocD (E7742_13590).
2) L-Glutamate 5-semialdehyde <=> (S)-1-Pyrroline-5-carboxylate. L-Glutamate 5-semialdehyde <=> (S)-1-Pyrroline-5-carboxylate + H2O (R03314). Non-enzymatic.
3) (S)-1-Pyrroline-5-carboxylate <=> L-Proline. L-Proline + NAD+ <=> (S)-1-Pyrroline-5-carboxylate + NADH + H+ (R01248, EC 1.5.1.2). Catalysed by pyrroline-5-carboxylate reductase: proC (E7742_14675). Alternatively: L-Proline + NADP+ <=> (S)-1-Pyrroline-5-carboxylate + NADPH + H+ (R01251, EC 1.5.1.2). Catalysed by pyrroline-5-carboxylate reductase: proC.
4) L-Proline <=> (S)-1-Pyrroline-5-carboxylate. Reaction R01253.

[GABA (gamma-Aminobutyrate) shunt (module M00027, partly present)]
1) L-Glutamate <=> 4-Aminobutanoate. L-Glutamate <=> 4-Aminobutanoate + CO2 (R00261, EC 4.1.1.15). Catalysed by glutamate decarboxylase: E7742_18495.
2) 4-Aminobutanoate <=> Succinate semialdehyde. 4-Aminobutanoate + 2-Oxoglutarate <=> Succinate semialdehyde + L-Glutamate (R01648, EC 2.6.1.19). Catalysed by 4-aminobutyrate aminotransferase / (S)-3-amino-2-methylpropionate transaminase / 5-aminovalerate transaminase: gabT (E7742_04740).
3) Succinate semialdehyde <=> Succinate. Reaction R00713 or R00714.

[Methionine degradation (module M00035, partly present)]
1) L-Methionine <=> S-Adenosyl-L-methionine. Reaction R00177.
2) S-Adenosyl-L-methionine <=> S-Adenosyl-L-homocysteine. S-Adenosyl-L-methionine + DNA cytosine <=> S-Adenosyl-L-homocysteine + 5-Methylcytosine in DNA (R04858, EC 2.1.1.37). Catalysed by DNA (cytosine-5)-methyltransferase 1: dcm (E7742_19990).
3) S-Adenosyl-L-homocysteine <=> L-Homocysteine. Reaction R00192.
4) L-Serine + L-Homocysteine <=> L-Cystathionine. L-Serine + L-Homocysteine <=> L-Cystathionine + H2O (R01290, EC 4.2.1.22). Catalysed by cystathionine beta-synthase: E7742_02340.

[Galactose degradation, Leloir pathway, galactose => alpha-D-glucose-1P (module M00632, partly present)]
1) D-Galactose <=> alpha-D-Galactose. Reaction R10619.
2) alpha-D-Galactose <=> alpha-D-Galactose 1-phosphate. ATP + alpha-D-Galactose <=> ADP + alpha-D-Galactose 1-phosphate (R01092, EC 2.7.1.6). Catalysed by galactokinase: galK (E7742_15580).
3) alpha-D-Galactose 1-phosphate + UDP-glucose <=> UDP-alpha-D-galactose + D-Glucose 1-phosphate. Reaction R00955.
4) UDP-alpha-D-galactose <=> UDP-glucose. UDP-glucose <=> UDP-alpha-D-galactose (R00291, EC 5.1.3.2). Catalysed by UDP-glucose 4-epimerase: E7742_14660.

[Zeaxanthin biosynthesis, lycopene => beta-carotene => zeaxanthin (module M01045, partly present)]
1) Lycopene <=> gamma-Carotene (R05341, EC 5.5.1.19). Catalysed by lycopene beta-cyclase: E7742_06915.
2) gamma-Carotene <=> beta-Carotene (R03824, EC 5.5.1.19). Catalysed by lycopene beta-cyclase: E7742_06915.
3) beta-Carotene => beta-Cryptoxanthin. Reaction R07558.
4) beta-Cryptoxanthin => Zeaxanthin. Reaction R07559.

[Further reactions]
- Acetoacetyl-[acp] <=> (3R)-3-Hydroxybutanoyl-[acyl-carrier protein]. (3R)-3-Hydroxybutanoyl-[acyl-carrier protein] + NADP+ <=> Acetoacetyl-[acp] + NADPH + H+ (R04533, EC 1.1.1.100). Catalysed by 3-oxoacyl-[acyl-carrier protein] reductase: E7742_16070, E7742_17210.
- 3-Oxohexanoyl-[acp] <=> (3R)-3-Hydroxyhexanoyl-[acyl-carrier protein]. (3R)-3-Hydroxyhexanoyl-[acyl-carrier protein] + NADP+ <=> 3-Oxohexanoyl-[acp] + NADPH + H+ (R04953, EC 1.1.1.100). Catalysed by 3-oxoacyl-[acyl-carrier protein] reductase: E7742_16070, E7742_17210.
- 3-Oxooctanoyl-[acp] <=> (3R)-3-Hydroxyoctanoyl-[acyl-carrier protein]. (3R)-3-Hydroxyoctanoyl-[acyl-carrier protein] + NADP+ <=> 3-Oxooctanoyl-[acp] + NADPH + H+ (R04536, EC 1.1.1.100). Catalysed by 3-oxoacyl-[acyl-carrier protein] reductase: E7742_16070, E7742_17210.
- 3-Oxodecanoyl-[acp] <=> (3R)-3-Hydroxydecanoyl-[acyl-carrier protein]. (3R)-3-Hydroxydecanoyl-[acyl-carrier protein] + NADP+ <=> 3-Oxodecanoyl-[acp] + NADPH (R04534, EC 1.1.1.100). Catalysed by 3-oxoacyl-[acyl-carrier protein] reductase: E7742_16070, E7742_17210.
- 3-Oxododecanoyl-[acp] <=> (3R)-3-Hydroxydodecanoyl-[acyl-carrier protein]. (3R)-3-Hydroxydodecanoyl-[acyl-carrier protein] + NADP+ <=> 3-Oxododecanoyl-[acp] + NADPH + H+ (R04964, EC 1.1.1.100). Catalysed by 3-oxoacyl-[acyl-carrier protein] reductase: E7742_16070, E7742_17210.
- 3-Oxotetradecanoyl-[acp] <=> (3R)-3-Hydroxytetradecanoyl-[acyl-carrier protein]. (3R)-3-Hydroxytetradecanoyl-[acyl-carrier protein] + NADP+ <=> 3-Oxotetradecanoyl-[acp] + NADPH + H+ (R04566, EC 1.1.1.100). Catalysed by 3-oxoacyl-[acyl-carrier protein] reductase: E7742_16070, E7742_17210.
- 3-Oxohexadecanoyl-[acp] <=> (3R)-3-Hydroxypalmitoyl-[acyl-carrier protein]. (3R)-3-Hydroxypalmitoyl-[acyl-carrier protein] + NADP+ <=> 3-Oxohexadecanoyl-[acp] + NADPH + H+ (R04543, EC 1.1.1.100). Catalysed by 3-oxoacyl-[acyl-carrier protein] reductase: E7742_16070, E7742_17210.
- 3-Hydroxypropionyl-CoA <=> Propenoyl-CoA. 3-Hydroxypropionyl-CoA <=> Propenoyl-CoA + H2O (R03045, EC 4.2.1.17). Catalysed by 3-hydroxyacyl-CoA dehydrogenase / enoyl-CoA hydratase / 3-hydroxybutyryl-CoA epimerase: E7742_20370.
- (R)-Methylmalonyl-CoA <=> Succinyl-CoA (R00833, EC 5.4.99.2). Catalysed by methylmalonyl-CoA mutase: mutA (E7742_07055), scpA (E7742_07060).
- Long-chain (3R)-3-hydroxyacyl-[acyl-carrier protein] => Long-chain trans-2-enoyl-[acyl-carrier protein]. Long-chain (3R)-3-hydroxyacyl-[acyl-carrier protein] <=> Long-chain trans-2-enoyl-[acyl-carrier protein] + H2O (R13260, EC 4.2.1.-). Catalysed by meromycolic acid (3R)-3-hydroxyacyl-[acyl-carrier protein] dehydratase HadB: hadB (E7742_14275).
- Long-chain trans-2-enoyl-[acyl-carrier protein] => Long-chain acyl-[acyl-carrier protein]. Long-chain acyl-[acyl-carrier protein] + NAD+ <=> Long-chain trans-2-enoyl-[acyl-carrier protein] + NADH + H+ (R13261, EC 1.3.1.118). Catalysed by meromycolic acid enoyl-[acyl-carrier protein] reductase: fabI (E7742_06985).
- Very-long-chain (3R)-3-hydroxyacyl-[acyl-carrier protein] => Very-long-chain trans-2-enoyl-[acyl-carrier protein]. Very-long-chain (3R)-3-hydroxyacyl-[acyl-carrier protein] <=> Very-long-chain trans-2-enoyl-[acyl-carrier protein] + H2O (R13264, EC 4.2.1.-). Catalysed by meromycolic acid (3R)-3-hydroxyacyl-[acyl-carrier protein] dehydratase HadB: hadB.
- Very-long-chain trans-2-enoyl-[acyl-carrier protein] => Very-long-chain acyl-[acyl-carrier protein]. Very-long-chain acyl-[acyl-carrier protein] + NAD+ <=> Very-long-chain trans-2-enoyl-[acyl-carrier protein] + NADH + H+ (R13265, EC 1.3.1.118). Catalysed by meromycolic acid enoyl-[acyl-carrier protein] reductase: fabI.
- Ultra-long-chain mono-unsaturated (3R)-3-hydroxyacyl-[acyl-carrier protein] <=> Ultra-long-chain mono-unsaturated trans-2-enoyl-[acyl-carrier protein]. Ultra-long-chain mono-unsaturated (3R)-3-hydroxyacyl-[acyl-carrier protein] <=> Ultra-long-chain mono-unsaturated trans-2-enoyl-[acyl-carrier protein] + H2O (R13268, EC 4.2.1.-). Catalysed by meromycolic acid (3R)-3-hydroxyacyl-[acyl-carrier protein] dehydratase HadB: hadB.
- Ultra-long-chain mono-unsaturated trans-2-enoyl-[acyl-carrier protein] <=> Ultra-long-chain mono-unsaturated acyl-[acyl-carrier protein]. Ultra-long-chain mono-unsaturated acyl-[acyl-carrier protein] + NAD+ <=> Ultra-long-chain mono-unsaturated trans-2-enoyl-[acyl-carrier protein] + NADH + H+ (R13269, EC 1.3.1.118). Catalysed by meromycolic acid enoyl-[acyl-carrier protein] reductase: fabI.
- Ultra-long-chain di-unsaturated (3R)-3-hydroxyacyl-[acyl-carrier protein] <=> Ultra-long-chain di-unsaturated trans-2-enoyl-[acyl-carrier protein]. Ultra-long-chain di-unsaturated (3R)-3-hydroxyacyl-[acyl-carrier protein] <=> Ultra-long-chain di-unsaturated trans-2-enoyl-[acyl-carrier protein] + H2O (R13272, EC 4.2.1.-). Catalysed by meromycolic acid (3R)-3-hydroxyacyl-[acyl-carrier protein] dehydratase HadB: hadB.
- Ultra-long-chain di-unsaturated trans-2-enoyl-[acyl-carrier protein] <=> Ultra-long-chain di-unsaturated acyl-[acyl-carrier protein]. Ultra-long-chain di-unsaturated acyl-[acyl-carrier protein] + NAD+ <=> Ultra-long-chain di-unsaturated trans-2-enoyl-[acyl-carrier protein] + NADH + H+ (R13273, EC 1.3.1.118). Catalysed by meromycolic acid enoyl-[acyl-carrier protein] reductase: fabI.
- 4-Hydroxy-2-oxopentanoate <=> Pyruvate + Acetaldehyde. Acetaldehyde + Pyruvate <=> 4-Hydroxy-2-oxopentanoate (R00750, EC 4.1.3.39). Catalysed by 4-hydroxy 2-oxovalerate aldolase: dmpG (E7742_10850), dmpG (E7742_22040).
- 3-Oxo-OPC8-CoA <=> OPC6-CoA. OPC6-CoA + Acetyl-CoA <=> CoA + 3-Oxo-OPC8-CoA (R07891, EC 2.3.1.16). Catalysed by acetyl-CoA acyltransferase: E7742_17225.
- 3-Oxo-OPC6-CoA <=> OPC4-CoA. OPC4-CoA + Acetyl-CoA <=> CoA + 3-Oxo-OPC6-CoA (R07895, EC 2.3.1.16). Catalysed by acetyl-CoA acyltransferase: E7742_17225.
- 3-Oxo-OPC4-CoA <=> (+)-7-Isojasmonic acid CoA. (+)-7-Isojasmonic acid CoA + Acetyl-CoA <=> CoA + 3-Oxo-OPC4-CoA (R07899, EC 2.3.1.16). Catalysed by acetyl-CoA acyltransferase: E7742_17225.
- Oxaloacetate + Acetyl-CoA <=> Citrate. Citrate + CoA <=> Acetyl-CoA + H2O + Oxaloacetate (R00351, EC 2.3.3.5). Catalysed by 2-methylcitrate synthase: E7742_00630.
- 2-Oxoglutarate <=> L-Glutamate. L-Glutamate + NADP+ + H2O <=> 2-Oxoglutarate + Ammonia + NADPH + H+ (R00248, EC 1.4.1.13). Catalysed by glutamate synthase (NADPH) large chain: gltB (E7742_08765), gltB (E7742_18980).
- D-Fructose 1,6-bisphosphate <=> D-Fructose 6-phosphate. D-Fructose 1,6-bisphosphate + H2O <=> D-Fructose 6-phosphate + Orthophosphate (R00762, EC 3.1.3.11). Catalysed by fructose-1,6-bisphosphatase II: glpX (E7742_02460).
- D-Erythrose 4-phosphate + Glycerone phosphate <=> Sedoheptulose 1,7-bisphosphate. Sedoheptulose 1,7-bisphosphate <=> Glycerone phosphate + D-Erythrose 4-phosphate (R01829, EC 4.1.2.13). Catalysed by fructose-bisphosphate aldolase, class II: fbaA.
- D-Erythrose 4-phosphate + D-Fructose 6-phosphate <=> Sedoheptulose 7-phosphate + D-Glyceraldehyde 3-phosphate. Sedoheptulose 7-phosphate + D-Glyceraldehyde 3-phosphate <=> D-Erythrose 4-phosphate + D-Fructose 6-phosphate (R08575, EC 2.2.1.2). Catalysed by transaldolase: tal (E7742_06815).
- Cobalt-sirohydrochlorin <=> Cobalt-factor III. Cobalt-sirohydrochlorin + S-Adenosyl-L-methionine <=> Cobalt-factor III + S-Adenosyl-L-homocysteine (R05808, EC 2.1.1.151). Catalysed by precorrin-2 C20-methyltransferase / precorrin-3B C17-methyltransferase: cobJ.
- Cobalt-precorrin 4 <=> Cobalt-precorrin 5A. Cobalt-precorrin 4 + S-Adenosyl-L-methionine <=> Cobalt-precorrin 5A + S-Adenosyl-L-homocysteine (R05810, EC 2.1.1.271). Catalysed by precorrin-4/cobalt-precorrin-4 C11-methyltransferase: cobM.
- Cobalt-dihydro-precorrin 6 <=> Cobalt-precorrin 7. Cobalt-dihydro-precorrin 6 + S-Adenosyl-L-methionine <=> Cobalt-precorrin 7 + S-Adenosyl-L-homocysteine + CO2 (R07774, EC 2.1.1.196). Catalysed by precorrin-6B C5,15-methyltransferase / cobalt-precorrin-6B C5,C15-methyltransferase: cbiE.
- Cobalt-precorrin 7 <=> Cobalt-precorrin 8. Cobalt-precorrin 7 + S-Adenosyl-L-methionine <=> Cobalt-precorrin 8 + S-Adenosyl-L-homocysteine (R07775, EC 2.1.1.289). Catalysed by precorrin-6B C5,15-methyltransferase / cobalt-precorrin-6B C5,C15-methyltransferase: cbiE.
- 5'-Phosphoribosyl-N-formylglycinamide <=> 2-(Formamido)-N1-(5'-phosphoribosyl)acetamidine. ATP + 5'-Phosphoribosyl-N-formylglycinamide + L-Glutamine + H2O <=> ADP + Orthophosphate + 2-(Formamido)-N1-(5'-phosphoribosyl)acetamidine + L-Glutamate (R04463, EC 6.3.5.3). Catalysed by phosphoribosylformylglycinamidine synthase subunit PurS: purS (E7742_00245); phosphoribosylformylglycinamidine synthase subunit PurQ / glutaminase: purQ (E7742_00250); phosphoribosylformylglycinamidine synthase subunit PurL: purL (E7742_00275).
- 1-(5-Phospho-D-ribosyl)-5-amino-4-imidazolecarboxylate <=> 1-(5'-Phosphoribosyl)-5-amino-4-(N-succinocarboxamide)-imidazole. ATP + 1-(5-Phospho-D-ribosyl)-5-amino-4-imidazolecarboxylate + L-Aspartate <=> ADP + Orthophosphate + 1-(5'-Phosphoribosyl)-5-amino-4-(N-succinocarboxamide)-imidazole (R04591, EC 6.3.2.6). Catalysed by phosphoribosylaminoimidazole-succinocarboxamide synthase: E7742_00130.
- 1-(5'-Phosphoribosyl)-5-amino-4-imidazolecarboxamide <=> 1-(5'-Phosphoribosyl)-5-formamido-4-imidazolecarboxamide. 10-Formyltetrahydrofolate + 1-(5'-Phosphoribosyl)-5-amino-4-imidazolecarboxamide <=> Tetrahydrofolate + 1-(5'-Phosphoribosyl)-5-formamido-4-imidazolecarboxamide (R04560, EC 2.1.2.3). Catalysed by phosphoribosylaminoimidazolecarboxamide formyltransferase / IMP cyclohydrolase: purH (E7742_01755).
- 1-(5'-Phosphoribosyl)-5-formamido-4-imidazolecarboxamide <=> IMP. IMP + H2O <=> 1-(5'-Phosphoribosyl)-5-formamido-4-imidazolecarboxamide (R01127, EC 3.5.4.10). Catalysed by phosphoribosylaminoimidazolecarboxamide formyltransferase / IMP cyclohydrolase: purH.
- 15-cis-Phytoene <=> all-trans-Phytofluene. 15-cis-Phytoene + Acceptor <=> all-trans-Phytofluene + Reduced acceptor (R09692, EC 1.3.99.28, 1.3.99.29, 1.3.99.31). Catalysed by phytoene desaturase: crtI (E7742_02490).
- all-trans-Phytofluene <=> all-trans-zeta-Carotene. all-trans-Phytofluene + Acceptor <=> all-trans-zeta-Carotene + Reduced acceptor (R04787, EC 1.3.99.28, 1.3.99.29, 1.3.99.31). Catalysed by phytoene desaturase: crtI.
- all-trans-zeta-Carotene <=> all-trans-Neurosporene. all-trans-zeta-Carotene + Reduced acceptor + Oxygen <=> all-trans-Neurosporene + 2 H2O + Acceptor (R04798, EC 1.3.99.26, 1.3.99.28, 1.3.99.31). Catalysed by phytoene desaturase: crtI.
- all-trans-Neurosporene <=> Lycopene. all-trans-Neurosporene + Reduced acceptor + Oxygen <=> Lycopene + Acceptor + 2 H2O (R04800, EC 1.3.99.26, 1.3.99.31). Catalysed by phytoene desaturase: crtI.
- 5-Aminopentanoate <=> 5-Oxopentanoate. 5-Aminopentanoate + 2-Oxoglutarate <=> 5-Oxopentanoate + L-Glutamate (R02274, EC 2.6.1.48). Catalysed by 4-aminobutyrate aminotransferase / (S)-3-amino-2-methylpropionate transaminase / 5-aminovalerate transaminase: gabT.
- Glutaryl-CoA <=> Crotonoyl-CoA. Glutaryl-CoA + Electron-transferring flavoprotein <=> Crotonoyl-CoA + Reduced electron-transferring flavoprotein + CO2 (R02488, EC 1.3.8.6). Catalysed by glutaryl-CoA dehydrogenase: E7742_20155.
- Chorismate <=> Isochorismate (R01717, EC 5.4.4.2). Catalysed by isochorismate synthase: E7742_16115.
- Uroporphyrinogen III <=> Coproporphyrinogen III. Uroporphyrinogen III <=> Coproporphyrinogen III + 4 CO2 (R03197, EC 4.1.1.37). Catalysed by uroporphyrinogen decarboxylase: hemE (E7742_06090).
- 3-Ketoglutaryl-[acp] methyl ester <=> 3-Hydroxyglutaryl-[acp] methyl ester. 3-Ketoglutaryl-[acp] methyl ester + NADPH + H+ <=> 3-Hydroxyglutaryl-[acp] methyl ester + NADP+ (R10116, EC 1.1.1.100). Catalysed by 3-oxoacyl-[acyl-carrier protein] reductase: E7742_16070, E7742_17210.
- 3-Ketopimeloyl-[acp] methyl ester <=> 3-Hydroxypimeloyl-[acp] methyl ester. 3-Ketopimeloyl-[acp] methyl ester + NADPH + H+ <=> 3-Hydroxypimeloyl-[acp] methyl ester + NADP+ (R10120, EC 1.1.1.100). Catalysed by 3-oxoacyl-[acyl-carrier protein] reductase: E7742_16070, E7742_17210.
- 2,5-Diamino-6-(5-phospho-D-ribosylamino)pyrimidin-4(3H)-one <=> 5-Amino-6-(5'-phosphoribosylamino)uracil. 2,5-Diamino-6-(5-phospho-D-ribosylamino)pyrimidin-4(3H)-one + H2O <=> 5-Amino-6-(5'-phosphoribosylamino)uracil + Ammonia (R03459, EC 3.5.4.26). Catalysed by diaminohydroxyphosphoribosylaminopyrimidine deaminase / 5-amino-6-(5-phosphoribosylamino)uracil reductase: ribD (E7742_06715).
- 5-Amino-6-(5'-phosphoribosylamino)uracil <=> 5-Amino-6-(5'-phospho-D-ribitylamino)uracil. 5-Amino-6-(5'-phospho-D-ribitylamino)uracil + NADP+ <=> 5-Amino-6-(5'-phosphoribosylamino)uracil + NADPH + H+ (R03458, EC 1.1.1.193). Catalysed by diaminohydroxyphosphoribosylaminopyrimidine deaminase / 5-amino-6-(5-phosphoribosylamino)uracil reductase: ribD.
- Thiamin monophosphate <=> Thiamin diphosphate. ATP + Thiamin monophosphate <=> ADP + Thiamin diphosphate (R00617, EC 2.7.4.16). Catalysed by thiamine-monophosphate kinase: E7742_11720.
- meso-2,6-Diaminoheptanedioate <=> L-Lysine. meso-2,6-Diaminoheptanedioate <=> L-Lysine + CO2 (R00451, EC 4.1.1.20). Catalysed by diaminopimelate decarboxylase: lysA (E7742_04545).
- 2,3,4,5-Tetrahydrodipicolinate <=> N-Succinyl-2-L-amino-6-oxoheptanedioate. Succinyl-CoA + 2,3,4,5-Tetrahydrodipicolinate + H2O <=> CoA + N-Succinyl-2-L-amino-6-oxoheptanedioate (R04365, EC 2.3.1.117). Catalysed by 2,3,4,5-tetrahydropyridine-2,6-dicarboxylate N-succinyltransferase: dapD (E7742_03100).
- L-Homoserine <=> O-Phospho-L-homoserine. ATP + L-Homoserine <=> ADP + O-Phospho-L-homoserine (R01771, EC 2.7.1.39). Catalysed by homoserine kinase: E7742_04560.
- L-Homocysteine <=> L-Methionine. 5-Methyltetrahydrofolate + L-Homocysteine <=> Tetrahydrofolate + L-Methionine (R00946, EC 2.1.1.13). Catalysed by 5-methyltetrahydrofolate--homocysteine methyltransferase: metH (E7742_07300).
- L-Homocysteine <=> L-Methionine. 5-Methyltetrahydropteroyltri-L-glutamate + L-Homocysteine <=> Tetrahydropteroyltri-L-glutamate + L-Methionine (R04405, EC 2.1.1.14). Catalysed by 5-methyltetrahydropteroyltriglutamate--homocysteine methyltransferase: metE (E7742_14940).
- Cob(II)yrinate a,c diamide <=> Adenosyl cobyrinate a,c diamide. 2 ATP + 2 Cob(II)yrinate a,c diamide + [Reduced NADPH---hemoprotein reductase] <=> 2 Triphosphate + 2 Adenosyl cobyrinate a,c diamide + [Oxidized NADPH---hemoprotein reductase] (R12184, EC 2.5.1.17). Catalysed by cob(I)alamin adenosyltransferase: cobO (E7742_05210).
- Dimethylbenzimidazole <=> N1-(5-Phospho-alpha-D-ribosyl)-5,6-dimethylbenzimidazole. Nicotinate D-ribonucleotide + Dimethylbenzimidazole <=> Nicotinate + N1-(5-Phospho-alpha-D-ribosyl)-5,6-dimethylbenzimidazole + H+ (R04148, EC 2.4.2.21). Catalysed by nicotinate-nucleotide--dimethylbenzimidazole phosphoribosyltransferase: cobT (E7742_10070).
- trans-2,3-Dihydroxycinnamate <=> 2-Hydroxy-6-ketononatrienedioate. trans-2,3-Dihydroxycinnamate + Oxygen <=> 2-Hydroxy-6-ketononatrienedioate (R06788, EC 1.13.11.16). Catalysed by 2,3-dihydroxyphenylpropionate 1,2-dioxygenase: E7742_10975.
- 5-Carboxy-2-pentenoyl-CoA <=> (3S)-3-Hydroxyadipyl-CoA. 5-Carboxy-2-pentenoyl-CoA + H2O <=> (3S)-3-Hydroxyadipyl-CoA (R06942, EC 4.2.1.17). Catalysed by 3-hydroxyacyl-CoA dehydrogenase / enoyl-CoA hydratase / 3-hydroxybutyryl-CoA epimerase: E7742_20370.
- (3S)-3-Hydroxyadipyl-CoA <=> 3-Oxoadipyl-CoA. (3S)-3-Hydroxyadipyl-CoA + NAD+ <=> 3-Oxoadipyl-CoA + NADH + H+ (R06941, EC 1.1.1.35). Catalysed by 3-hydroxyacyl-CoA dehydrogenase / enoyl-CoA hydratase / 3-hydroxybutyryl-CoA epimerase: E7742_20370.
- 3-Oxoadipyl-CoA <=> Succinyl-CoA. Succinyl-CoA + Acetyl-CoA <=> CoA + 3-Oxoadipyl-CoA (R00829, EC 2.3.1.16). Catalysed by acetyl-CoA acyltransferase: E7742_17225.
- Deamino-NAD+ <=> NAD+. ATP + Deamino-NAD+ + Ammonia <=> AMP + Diphosphate + NAD+ (R00189, EC 6.3.1.5). Catalysed by NAD+ synthase: nadE (E7742_12165).
- Glycine <=> Iminoglycine. Glycine + Oxygen <=> Iminoglycine + Hydrogen peroxide (R07463, EC 1.4.3.19). Catalysed by glycine oxidase: thiO (E7742_15250).
- Oxaloacetate + Propanoyl-CoA <=> 2-Methylcitrate. 2-Methylcitrate + CoA <=> Propanoyl-CoA + Oxaloacetate + H2O (R00931, EC 2.3.3.5). Catalysed by 2-methylcitrate synthase: E7742_00630.
- (2S,3R)-3-Hydroxybutane-1,2,3-tricarboxylate <=> Succinate. (2S,3R)-3-Hydroxybutane-1,2,3-tricarboxylate <=> Pyruvate + Succinate (R00409, EC 4.1.3.30). Catalysed by isocitrate/methylisocitrate lyase: aceA (E7742_14950); methylisocitrate lyase: prpB (E7742_00635).
- ADP <=> dADP. dADP + Thioredoxin disulfide + H2O <=> Thioredoxin + ADP (R02017, EC 1.17.4.1). Catalysed by ribonucleoside-diphosphate reductase alpha chain: nrdE (E7742_12060).
- GDP <=> dGDP. dGDP + Thioredoxin disulfide + H2O <=> GDP + Thioredoxin (R02019, EC 1.17.4.1). Catalysed by ribonucleoside-diphosphate reductase alpha chain: nrdE.
- CDP <=> dCDP. dCDP + Thioredoxin disulfide + H2O <=> Thioredoxin + CDP (R02024, EC 1.17.4.1). Catalysed by ribonucleoside-diphosphate reductase alpha chain: nrdE.
- UDP <=> dUDP. dUDP + Thioredoxin disulfide + H2O <=> Thioredoxin + UDP (R02018, EC 1.17.4.1). Catalysed by ribonucleoside-diphosphate reductase alpha chain: nrdE.
- 4-Methyl-2-oxopentanoate + Thiamin diphosphate <=> 3-Methyl-1-hydroxybutyl-ThPP + CO2 (R07601, EC 1.2.4.4). Catalysed by 2-oxoisovalerate dehydrogenase E1 component subunit alpha: pdhA (E7742_04315); 2-oxoisovalerate dehydrogenase E1 component subunit beta: E7742_04310.
- 3-Methyl-1-hydroxybutyl-ThPP + Enzyme N6-(lipoyl)lysine <=> [Dihydrolipoyllysine-residue (2-methylpropanoyl)transferase] S-(3-methylbutanoyl)dihydrolipoyllysine + Thiamin diphosphate (R07602, EC 1.2.4.4). Catalysed by 2-oxoisovalerate dehydrogenase E1 component subunit alpha: pdhA; 2-oxoisovalerate dehydrogenase E1 component subunit beta: E7742_04310.
- 2-C-Methyl-D-erythritol 2,4-cyclodiphosphate <=> 1-Hydroxy-2-methyl-2-butenyl 4-diphosphate. 2-C-Methyl-D-erythritol 2,4-cyclodiphosphate + 2 Reduced ferredoxin <=> 1-Hydroxy-2-methyl-2-butenyl 4-diphosphate + H2O + 2 Oxidized ferredoxin (R08689, EC 1.17.7.1). Catalysed by (E)-4-hydroxy-3-methylbut-2-enyl-diphosphate synthase: ispG (E7742_05000).
- 2-C-Methyl-D-erythritol 2,4-cyclodiphosphate <=> 1-Hydroxy-2-methyl-2-butenyl 4-diphosphate. 1-Hydroxy-2-methyl-2-butenyl 4-diphosphate + H2O + Oxidized flavodoxin <=> 2-C-Methyl-D-erythritol 2,4-cyclodiphosphate + Reduced flavodoxin (R10859, EC 1.17.7.3). Catalysed by (E)-4-hydroxy-3-methylbut-2-enyl-diphosphate synthase: ispG.
- N-Acetyl-L-glutamate <=> N-Acetyl-L-glutamate 5-phosphate. ATP + N-Acetyl-L-glutamate <=> ADP + N-Acetyl-L-glutamate 5-phosphate (R02649, EC 2.7.2.8). Catalysed by acetylglutamate kinase: argB (E7742_08500).
- 3-Methyl-2-oxobutanoic acid <=> 2-Dehydropantoate. 5,10-Methylenetetrahydrofolate + 3-Methyl-2-oxobutanoic acid + H2O <=> Tetrahydrofolate + 2-Dehydropantoate (R01226, EC 2.1.2.11). Catalysed by 3-methyl-2-oxobutanoate hydroxymethyltransferase: panB (E7742_10180).
- Pantetheine 4'-phosphate <=> Dephospho-CoA. ATP + Pantetheine 4'-phosphate <=> Diphosphate + Dephospho-CoA (R03035, EC 2.7.7.3). Catalysed by pantetheine-phosphate adenylyltransferase: coaD (E7742_11675).
- 5,10-Methylenetetrahydrofolate <=> 5-Methyltetrahydrofolate. 5-Methyltetrahydrofolate + NAD+ <=> 5,10-Methylenetetrahydrofolate + NADH + H+ (R07168, EC 1.5.1.54). Catalysed by methylenetetrahydrofolate reductase (NADH): metF (E7742_09865).
- IMP <=> Inosine. IMP + H2O <=> Inosine + Orthophosphate (R01126, EC 3.1.3.5). Catalysed by 5'-nucleotidase: E7742_19910; 5'-nucleotidase: E7742_15335.
- AMP <=> Adenosine. AMP + H2O <=> Adenosine + Orthophosphate (R00183, EC 3.1.3.5). Catalysed by 5'-nucleotidase: E7742_19910; 5'-nucleotidase: E7742_15335.
- Hypoxanthine <=> Xanthine. Hypoxanthine + NAD+ + H2O <=> Xanthine + NADH + H+ (R01768, EC 1.17.1.4). Catalysed by xanthine dehydrogenase YagT iron-sulfur-binding subunit: E7742_22130.
- Xanthine <=> Urate. Xanthine + NAD+ + H2O <=> Urate + NADH + H+ (R02103, EC 1.17.1.4). Catalysed by xanthine dehydrogenase YagT iron-sulfur-binding subunit: E7742_22130.
- L-Glutamine <=> Carbamoyl phosphate. 2 ATP + L-Glutamine + HCO3- + H2O <=> 2 ADP + Orthophosphate + L-Glutamate + Carbamoyl phosphate (R00575, EC 6.3.5.5). Catalysed by carbamoyl-phosphate synthase large subunit: carB (E7742_06545); carbamoyl-phosphate synthase small subunit: carA (E7742_06540).
- Carbamoyl phosphate <=> N-Carbamoyl-L-aspartate. Carbamoyl phosphate + L-Aspartate <=> Orthophosphate + N-Carbamoyl-L-aspartate (R01397, EC 2.1.3.2). Catalysed by aspartate carbamoyltransferase catalytic subunit: E7742_06525.
- Orotidine 5'-phosphate <=> UMP. Orotidine 5'-phosphate <=> UMP + CO2 (R00965, EC 4.1.1.23). Catalysed by orotidine-5'-phosphate decarboxylase: pyrF (E7742_06550).
- L-Histidine <=> Urocanate. L-Histidine <=> Urocanate + Ammonia (R01168, EC 4.3.1.3). Catalysed by histidine ammonia-lyase: hutH (E7742_16560).
- N-Formimino-L-glutamate <=> L-Glutamate. N-Formimino-L-glutamate + H2O <=> L-Glutamate + Formamide (R02285, EC 3.5.3.8). Catalysed by formiminoglutamase: hutG (E7742_16585).
- Isocitrate <=> Glyoxylate. Isocitrate <=> Succinate + Glyoxylate (R00479, EC 4.1.3.1). Catalysed by isocitrate/methylisocitrate lyase: aceA.
- 7,8-Diaminononanoate <=> Dethiobiotin. ATP + 7,8-Diaminononanoate + CO2 <=> ADP + Orthophosphate + Dethiobiotin (R03182, EC 6.3.3.3). Catalysed by dethiobiotin synthetase: bioD (E7742_09495).
- Dethiobiotin <=> Biotin. Dethiobiotin + Sulfur donor + 2 S-Adenosyl-L-methionine + 2 e- + 2 H+ <=> Biotin + 2 L-Methionine + 2 5'-Deoxyadenosine (R01078, EC 2.8.1.6). Catalysed by biotin synthase: bioB (E7742_09410).
- L-Threonine <=> 2-Oxobutanoate. L-Threonine <=> 2-Oxobutanoate + Ammonia (R00996, EC 4.3.1.19). Catalysed by threonine dehydratase: ilvA (E7742_09635).
- L-Serine <=> O-Acetyl-L-serine. L-Serine + Acetyl-CoA <=> O-Acetyl-L-serine + CoA (R00586, EC 2.3.1.30). Catalysed by serine O-acetyltransferase: cysE (E7742_16210).
- L-Aspartate 4-semialdehyde <=> L-2,4-Diaminobutanoate. L-Glutamate + L-Aspartate 4-semialdehyde <=> 2-Oxoglutarate + L-2,4-Diaminobutanoate (R06977, EC 2.6.1.76). Catalysed by diaminobutyrate-2-oxoglutarate transaminase: ectB (E7742_10740).
- L-2,4-Diaminobutanoate <=> N(gamma)-Acetyldiaminobutyrate. L-2,4-Diaminobutanoate + Acetyl-CoA <=> N(gamma)-Acetyldiaminobutyrate + CoA (R06978, EC 2.3.1.178). Catalysed by L-2,4-diaminobutyric acid acetyltransferase: ectA (E7742_10735).
- D-glycero-beta-D-manno-Heptose 7-phosphate <=> D-glycero-beta-D-manno-Heptose 1,7-bisphosphate. ATP + D-glycero-beta-D-manno-Heptose 7-phosphate <=> ADP + D-glycero-beta-D-manno-Heptose 1,7-bisphosphate (R05646, EC 2.7.1.167). Catalysed by D-beta-D-heptose 7-phosphate kinase / D-beta-D-heptose 1-phosphate adenosyltransferase: E7742_08870.
- D-glycero-beta-D-manno-Heptose 1-phosphate <=> ADP-D-glycero-beta-D-manno-heptose. ATP + D-glycero-beta-D-manno-Heptose 1-phosphate <=> Diphosphate + ADP-D-glycero-beta-D-manno-heptose (R05644, EC 2.7.7.70). Catalysed by D-beta-D-heptose 7-phosphate kinase / D-beta-D-heptose 1-phosphate adenosyltransferase: E7742_08870.
- 4-Fumarylacetoacetate <=> Acetoacetate + Fumarate. Acetoacetate + Fumarate <=> 4-Fumarylacetoacetate + H2O (R01364, EC 3.7.1.2). Catalysed by fumarylacetoacetase: fahA (E7742_17475).
- Iminoaspartate <=> Quinolinate. Quinolinate + 2 H2O + Orthophosphate <=> Iminoaspartate + Glycerone phosphate (R04292, EC 2.5.1.72). Catalysed by quinolinate synthase: nadA (E7742_09380).
- L-Aspartate <=> beta-Alanine. L-Aspartate <=> beta-Alanine + CO2 (R00489, EC 4.1.1.15). Catalysed by glutamate decarboxylase: E7742_18495.
- O-Phospho-L-homoserine <=> L-Threonine. O-Phospho-L-homoserine + H2O <=> L-Threonine + Orthophosphate (R01466, EC 4.2.3.1). Catalysed by threonine synthase: E7742_04555.
- UDP-glucose <=> Amylose. UDP-glucose + Amylose <=> UDP + Amylose (R00292, EC 2.4.1.11). Catalysed by glycogen synthase: E7742_11970.
- GTP <=> (8S)-3',8-Cyclo-7,8-dihydroguanosine 5'-triphosphate. GTP + S-Adenosyl-L-methionine + Reduced acceptor <=> (8S)-3',8-Cyclo-7,8-dihydroguanosine 5'-triphosphate + 5'-Deoxyadenosine + L-Methionine + Acceptor (R09394, EC 4.1.99.22). Catalysed by GTP 3',8-cyclase: moaA (E7742_12180).
- L-Serine <=> Pyruvate. L-Serine <=> Pyruvate + Ammonia (R00220, EC 4.3.1.19). Catalysed by threonine dehydratase: ilvA.
